KBase model GCF_000012505.1: Pyruvate metabolism
Organism: Synechococcus sp. CC9902
5 reactions and 5 genes.
The model file names no subsystems; reactions are grouped by the subsystem or pathway that their identifiers have in BiGG, VMH, KEGG or MetaCyc, so a group may be only a fragment of its pathway.

1. (S)-Malate:(acceptor) oxidoreductase, EC 1.1.5.4
   FAD + H+ + L-Malate <=> Oxaloacetate + FADH2  (cytosol)
   Genes: SYNCC9902_RS08000

2. phosphate:oxaloacetate carboxy-lyase (adding phosphate;phosphoenolpyruvate-forming), EC 4.1.1.31
   Phosphate + Oxaloacetate + H+ <=> H2O + CO2 + Phosphoenolpyruvate  (cytosol)
   Genes: SYNCC9902_RS09775

3. Acetyl phosphate phosphohydrolase, EC 3.6.1.7
   H2O + Acetylphosphate => Phosphate + Acetate + H+  (cytosol)
   Genes: SYNCC9902_RS03760

4. (R)-S-Lactoylglutathione hydrolase, EC 3.1.2.6
   H2O + (R)-S-Lactoylglutathione => GSH + H+ + D-Lactate  (cytosol)
   Genes: SYNCC9902_RS04430

5. (R)-S-Lactoylglutathione methylglyoxal-lyase (isomerizing), EC 4.4.1.5
   (R)-S-Lactoylglutathione <=> GSH + 2-Oxopropanal  (cytosol)
   Genes: SYNCC9902_RS10935